AGORA 1.03 Butyrivibrio fibrisolvens 16/4: Tryptophan metabolism
Organism: Butyrivibrio fibrisolvens 16/4
10 reactions and 11 genes.

reaction | equation | compartment | EC | gene rule | PMID
ACACT1r: Acetyl Coenzyme A C-Acetyltransferase | 2 Acetyl-CoA <-> Acetoacetyl-CoA + CoA | cytosol | 2.3.1.9 | 657324.3.peg.3242 or 657324.3.peg.3242 | -
ANS: anthranilate synthase | chorismate + L-glutamine -> anthranilate + L-glutamate(1-) + H+ + pyruvate | cytosol | 4.1.3.27 | 657324.3.peg.1317 and 657324.3.peg.1318 | -
ANPRT: anthranilate phosphoribosyltransferase | anthranilate + 5-Phospho-alpha-D-ribose 1-diphosphate -> Diphosphate + N-(5-Phospho-D-ribosyl)anthranilate | cytosol | 2.4.2.18 | 657324.3.peg.1310 | -
PRAI: phosphoribosylanthranilate isomerase | N-(5-Phospho-D-ribosyl)anthranilate <-> 1-(2-Carboxyphenylamino)-1-deoxy-D-ribulose 5-phosphate | cytosol | 5.3.1.24 | - | -
IGPS: indole-3-glycerol-phosphate synthase | 1-(2-Carboxyphenylamino)-1-deoxy-D-ribulose 5-phosphate + H+ -> C-(3-Indolyl)-glycerol 3-phosphate + CO2 + H2O | cytosol | 4.1.1.48 | 657324.3.peg.1311 | -
TRPS1: tryptophan synthase (indoleglycerol phosphate) | C-(3-Indolyl)-glycerol 3-phosphate + L-serine -> Glyceraldehyde 3-phosphate + H2O + L-tryptophan | cytosol | 4.2.1.20 | 657324.3.peg.1314 and 657324.3.peg.1315 and 657324.3.peg.1316 | -
TRPTA: tryptophan transaminase | 2-Oxoglutarate + L-tryptophan <-> L-glutamate(1-) + Indolepyruvate | cytosol | 2.6.1.27 | (657324.3.peg.674 and 657324.3.peg.675) or 657324.3.peg.2094 | -
TRPS3: tryptophan synthase (indoleglycerol phosphate) | C-(3-Indolyl)-glycerol 3-phosphate -> Glyceraldehyde 3-phosphate + Indole | cytosol | 4.1.2.8, 4.2.1.20 | 657324.3.peg.1314 and 657324.3.peg.1315 and 657324.3.peg.1316 | -
TRPS2: tryptophan synthase (indole) | Indole + L-serine -> H2O + L-tryptophan | cytosol | 4.2.1.122, 4.2.1.20 | 657324.3.peg.1314 and 657324.3.peg.1315 and 657324.3.peg.1316 | -
ANS2: anthranilate synthase 2 | chorismate + Ammonium -> anthranilate + H2O + H+ + pyruvate | cytosol | 4.1.3.27 | 657324.3.peg.1317 and 657324.3.peg.1318 | -

Genes: 657324.3.peg.3242, 657324.3.peg.1310, 657324.3.peg.1317, 657324.3.peg.1318, 657324.3.peg.1311, 657324.3.peg.1314, 657324.3.peg.1315, 657324.3.peg.1316, 657324.3.peg.674, 657324.3.peg.675, 657324.3.peg.2094